One subsystem of iCdJ794_metdraw (csbl/Jenior_CdifficileGENRE_2021), a genome-scale metabolic model of Clostridioides difficile 630: 7 reactions and 12 genes.
The model file names no subsystems; reactions are grouped by the subsystem or pathway that their identifiers have in BiGG, VMH, KEGG or MetaCyc, so a group may be only a fragment of its pathway.

- NAD + Acetaldehyde + CoA <=> H+ + Acetyl-CoA + NADH in the cytosol. acetaldehyde:NAD+ oxidoreductase (CoA-acetylating) (EC 1.2.1.10), encoded by 272563.8.peg.2013 or 272563.8.peg.3111 or 272563.8.peg.354.
- H2O + 2-Hydroxy-6-ketononatrienedioate => Oxopent-4-enoate + H+ + Fumarate in the cytosol. 2-hydroxy-6-ketononotrienedioate hydrolase (EC 3.7.1.-, 3.7.1.14), encoded by 272563.8.peg.3588.
- L-Phenylalanine + 2-Oxoglutarate <=> Phenylpyruvate + L-Glutamate in the cytosol. L-Phenylalanine:2-oxoglutarate aminotransferase (EC 2.6.1.1, 2.6.1.5, 2.6.1.57), encoded by (272563.8.peg.2499 or 272563.8.peg.2955) or ((272563.8.peg.2315 or 272563.8.peg.2624) and 272563.8.peg.1625).
- L-Phenylalanine + 2-Oxoglutarate <=> Phenylpyruvate + L-Glutamate in the cytosol. L-phenylalanine aminotransferase (EC 2.6.1.1, 2.6.1.5, 2.6.1.57), encoded by CD630_14930.
- NADH + H+ + Cinnamic acid => NAD + Phenylpropanoate in the cytosol. Phenylpropanoate:NAD+ delta2-oxidoreductase (EC 1.3.1.31), encoded by K00529.
- 2 H+ + 4-Hydroxybenzoate + NADH + Acetate <=> 2 H2O + 4-Coumarate + NAD in the cytosol. rxn00970, encoded by test.
- H+ + H2O + 2-Hydroxy-6-oxonona-2,4-diene-1,9-dioate => Oxopent-4-enoate + Succinate in the cytosol. 2-Hydroxy-6-oxonona-2,4-diene-1,9-dioate succinylhydrolase (EC 3.7.1.-, 3.7.1.14), encoded by 272563.8.peg.3588.

Subsystem: Phenylalanine metabolism